One subsystem of Mergem of draft translated to metanetx (mergem v1.1.0) (natJimenez/eukaryo_methods), a genome-scale metabolic model of an organism or community that the file does not name: 4 reactions and 21 genes.
The model file names no subsystems; reactions are grouped by the subsystem or pathway that their identifiers have in BiGG, VMH, KEGG or MetaCyc, so a group may be only a fragment of its pathway.

reaction | equation | compartment | EC | gene rule | PMID
3-hydroxybutyrate dehydrogenase | (R)-3-hydroxybutanoate + NAD+ ⇌ acetoacetate + NADH + H+ | cytosol | - | gp_EGW__ZERO____TWO____TWO____FIVE____FIVE______FOUR____SIX______ONE__ or gp_EGW__ONE____TWO____FIVE____THREE____FIVE______FOUR____SIX______ONE__ or gp_EGW__ONE____FIVE____THREE____TWO____FIVE______FOUR____SIX______ONE__ or gp_EGW__ONE____TWO____FOUR____EIGHT____FOUR______FOUR____SIX______ONE__ or gp_EGW__ONE____TWO____FOUR____EIGHT____SIX______FOUR____SIX______ONE__ or gp_EGW__ONE____TWO____FOUR____EIGHT____THREE______FOUR____SIX______ONE__ or gp_EGW__ONE____TWO____FOUR____EIGHT____FIVE______FOUR____SIX______ONE__ or gp_EGW__ONE____TWO____FIVE____THREE____SIX______FOUR____SIX______ONE__ or gp_EGV__NINE____SIX____THREE____SIX____TWO______FOUR____SIX______ONE__ | -
acetyl-CoA acetyltransferase | 2 acetyl-CoA ⇌ acetoacetyl-CoA + CoA | cytosol | - | gp_EGV__NINE____FIVE____EIGHT____FOUR____THREE______FOUR____SIX______ONE__ or gp_EGW__ONE____FOUR____ONE____EIGHT____SIX______FOUR____SIX______ONE__ or gp_EGW__ZERO____FIVE____SEVEN____THREE____TWO______FOUR____SIX______ONE__ or gp_EGW__ZERO____FIVE____SEVEN____THREE____THREE______FOUR____SIX______ONE__ or gp_EGW__ZERO____ZERO____EIGHT____TWO____THREE______FOUR____SIX______ONE__ or gp_EGV__NINE____SEVEN____NINE____FIVE____ZERO______FOUR____SIX______ONE__ or gp_EGW__ZERO____ZERO____EIGHT____TWO____EIGHT______FOUR____SIX______ONE__ or gp_EGV__NINE____FIVE____EIGHT____FOUR____TWO______FOUR____SIX______ONE__ | -
hydroxymethyl glutaryl-CoA synthase | acetoacetyl-CoA + H2O + acetyl-CoA ⇌ H+ + CoA + (S)-3-hydroxy-3-methylglutaryl-CoA | cytosol | - | gp_EGW__ZERO____NINE____TWO____ONE____SIX______FOUR____SIX______ONE__ or gp_EGW__ZERO____ZERO____SEVEN____TWO____NINE______FOUR____SIX______ONE__ | -
hydroxymethylglutaryl-CoA lyase | (S)-3-hydroxy-3-methylglutaryl-CoA → acetoacetate + acetyl-CoA | cytosol | - | gp_EGW__ZERO____FOUR____SEVEN____SEVEN____THREE______FOUR____SIX______ONE__ or gp_EGW__ZERO____FOUR____SEVEN____SEVEN____FOUR______FOUR____SIX______ONE__ | -

Subsystem: ketogenesis